One subsystem of 1848903.5 (emmamglass/ProbioticsAndWomensHealth), a genome-scale metabolic model of Capnocytophaga canis: 10 reactions and 10 genes.
The model file names no subsystems; reactions are grouped by the subsystem or pathway that their identifiers have in BiGG, VMH, KEGG or MetaCyc, so a group may be only a fragment of its pathway.
Identifiers like caph:CGC49_10365 are KEGG genes, often of other species, which seem to stand in for this genome's matching genes.

reaction | equation | compartment | EC | gene rule | PMID
Phenylalanine Transaminase | L-Glutamate + Phenylpyruvate <=> 2-Oxoglutarate + L-Phenylalanine | cytosol | 2.6.1.1, 2.6.1.5, 2.6.1.57 | caph:CGC49_10365 or ccm:Ccan_13360 | -
2-hydroxy-6-ketononotrienedioate hydrolase | 2-Hydroxy-6-ketononatrienedioate + H2O => Oxopent-4-enoate + H+ + Fumarate | cytosol | 3.7.1.-, 3.7.1.14 | gaa:HX109_09610 | -
2-Hydroxy-6-Oxonona-2,4-Diene-1,9-Dioate Succinylhydrolase | 2-Hydroxy-6-oxonona-2,4-diene-1,9-dioate + H2O => Succinate + H+ + Oxopent-4-enoate | cytosol | 3.7.1.-, 3.7.1.14 | gaa:HX109_09610 | -
2-phenylacetamide amidohydrolase | 2-Phenylacetamide + H2O + H+ <=> NH3 + PACT | cytosol | 3.5.1.4 | lagg:B0E33_10030 | -
Phenylacetate-Coa Ligase | PACT + ATP + CoA => PPi + AMP + 2 H+ + Phenylacetyl-CoA | cytosol | 6.2.1.30 | dba:Dbac_1405 | -
phenylacetyl-CoA:quinone oxidoreductase | 2 Chinone + Phenylacetyl-CoA + H2O <=> Phenylglyoxylyl-CoA + 2 Quinol | cytosol | 1.17.5.1 | azd:CDA09_15505 | -
phenylglyoxylyl-CoA hydrolase | H2O + Phenylglyoxylyl-CoA => Benzoylformate + CoA + H+ | cytosol | 3.1.2.25 | azd:CDA09_15505 | -
Phenylacetyl-Coa:Oxygen Oxidoreductase (1,2-Epoxidizing) | NADPH + O2 + H+ + Phenylacetyl-CoA => 2-(1,2-Epoxy-1,2-dihydrophenyl)acetyl-CoA + H2O + NADP | cytosol | 1.14.13.149 | nmk:CHR53_20320 or caph:CGC49_01775 | -
Caffeoyl-CoA O-methyltransferase | Caffeoyl-CoA + S-Adenosyl-L-methionine <=> Feruloyl-CoA + S-Adenosyl-homocysteine + H+ | cytosol | 2.1.1.104 | caph:CGC49_00935 | -
Succinyl-CoA:acetyl-CoA C-acyltransferase | Acetyl-CoA + Succinyl-CoA <=> 3-Oxoadipyl-CoA + CoA | cytosol | 2.3.1.-, 2.3.1.16, 2.3.1.174 | capq:CGC52_01195 | -

Subsystem: Phenylalanine metabolism